AGORA2 Klebsiella pneumoniae VAKPC269: Sphingolipid metabolism
Organism: Klebsiella pneumoniae VAKPC269
12 reactions and 13 genes.
Reactions are grouped by the subsystem they have in other AGORA2 strains.

- N-Acetyl-D-galactosaminyl-1,4-beta-N-acetylneuraminyl-2,3-alpha-D- galactosyl-1,4-beta-D-glucosylceramide + H2O ⇌ N-acetylneuraminate + GA2 in the cytoplasm. N-Acetyl-D-galactosaminyl-(N-acetylneuraminyl)-D-galactosyl-D-glucosylceramide Hydrolase, encoded by WP_002912825.1 or WP_004151964.1 or HK43_RS24650 or HK43_RS17440 or HK43_RS11915.
- beta-D-Galactosyl-1,4-beta-D-glucosylceramide + N-acetylneuraminate ⇌ alpha-N-acetylneuraminosyl-(2->3)-beta-D-galactosyl-(1->4)-beta-D-glucosylceramide(1-) + H2O in the cytoplasm. (N-Acetylneuraminyl)-D-galactosyl-D-glucosylceramide hydrolase, encoded by WP_002912825.1 or WP_004151964.1 or HK43_RS17440 or HK43_RS24650 or HK43_RS11915.
- beta-D-Galactosyl-1,4-beta-D-glucosylceramide + H2O ⇌ D-Galactose + D-glucosyl-N-acylsphingosine in the cytoplasm. beta-D-Galactosyl-1,4-beta-D-glucosylceramide galactohydrolase, encoded by HK43_RS05195 or WP_002892001.1 or HK43_RS00215.
- beta-D-Galactosyl-1,4-beta-D-glucosylceramide + H2O ⇌ beta D-Galactose + D-glucosyl-N-acylsphingosine in the cytoplasm. beta-D-Galactosyl-1,4-beta-D-glucosylceramide galactohydrolase, encoded by HK43_RS05195 or WP_002892001.1 or HK43_RS00215.
- ceramide 1-phosphate(2-) + H2O → N-acylsphingosine + phosphate in the cytoplasm. Phosphatidate Phosphatase (EC 3.1.3.4), encoded by WP_002911505.1.
- N-acylsphingosine + Phosphatidylcholine → diglyceride + sphingomyelin betaine in the cytoplasm. Sphingomyelin Synthase (Homo Sapiens), encoded by WP_002921035.1.
- H2O + sphingomyelin betaine → choline phosphate(1-) + N-acylsphingosine + H+ in the cytoplasm. Sphingomyelin Phosphodiesterase (EC 3.1.4.12), encoded by HK43_RS25345 or WP_002886704.1.
- Phosphodimethylethanolamine + S-Adenosyl-L-methionine ⇌ S-Adenosyl-L-homocysteine + choline phosphate(1-) in the cytoplasm. S-Adenosyl-L-Methionine:Phosphodimethylethanolamine N-Methyltransferase (EC 2.1.1.103), encoded by WP_004150429.1.
- N-methylethanolaminium phosphate(1-) + S-Adenosyl-L-methionine ⇌ Phosphodimethylethanolamine + S-Adenosyl-L-homocysteine + 2 H+ in the cytoplasm. S-Adenosyl-L-Methionine:Methylethanolamine Phosphate N-Methyltransferase (EC 2.1.1.103), encoded by WP_004150429.1.
- H2O + sphingosine 1-phosphate(1-) → phosphate + sphingosine(1+) in the cytoplasm. Phosphatidate Phosphatase (EC 3.1.3.4), encoded by WP_002911505.1.
- N-acetylneuraminosyl-D-galactosyl-N-acetyl-D-galactosaminyl-(N-acetylneuraminosyl)-D-galactosyl-D-glucosylceramide dianion + H2O → N-acetylneuraminate + ganglioside GM1 in the cytoplasm. Sialidase, Cytosol (Neu2), encoded by HK43_RS11915 or WP_004151964.1 or WP_002912825.1 or HK43_RS17440 or HK43_RS24650.
- H2O + (2S,3R)-2-azaniumyl-3-hydroxyoctadecyl phosphate → phosphate + sphinganine(1+) in the cytoplasm. 3-Sn-Phosphatidate Phosphohydrolase Sphingolipid Metabolism (EC 3.1.3.4), encoded by WP_002911505.1.